EMBL GEMs Clostridium colicanis DSM 13634: Histidine metabolism
Organism: Clostridium colicanis DSM 13634
11 reactions and 12 genes.
The model file names no subsystems; reactions are grouped by the subsystem or pathway that their identifiers have in BiGG, VMH, KEGG or MetaCyc, so a group may be only a fragment of its pathway.

- Allantoate + H2O <=> (-)-Ureidoglycolate + Urea in the cytosol. Allantoate amidinohydrolase  reversible (EC 3.5.3.4), encoded by WP_061857217.1.
- ATP + Alpha-D-Ribose 5-phosphate <=> AMP + H+ + 5-Phospho-alpha-D-ribose 1-diphosphate in the cytosol. Phosphoribosylpyrophosphate synthetase (EC 2.7.6.1), encoded by WP_061858502.1.
- ATP + 5-Phospho-alpha-D-ribose 1-diphosphate => Diphosphate + 1-(5-Phosphoribosyl)-ATP in the cytosol. ATP phosphoribosyltransferase (EC 2.4.2.17), encoded by WP_061858343.1.
- H2O + 1-(5-Phosphoribosyl)-ATP => H+ + Diphosphate + 1-(5-Phosphoribosyl)-AMP in the cytosol. Phosphoribosyl-ATP pyrophosphatase (EC 3.6.1.31), encoded by WP_061858350.1.
- H2O + 1-(5-Phosphoribosyl)-AMP => 1-(5-Phosphoribosyl)-5-[(5-phosphoribosylamino)methylideneamino]imidazole-4-carboxamide in the cytosol. Phosphoribosyl-AMP cyclohydrolase (EC 3.5.4.19), encoded by WP_061858349.1.
- 1-(5-Phosphoribosyl)-5-[(5-phosphoribosylamino)methylideneamino]imidazole-4-carboxamide <=> 5-[(5-phospho-1-deoxyribulos-1-ylamino)methylideneamino]-1-(5-phosphoribosyl)imidazole-4-carboxamide in the cytosol. 1-(5-phosphoribosyl)-5-[(5-phosphoribosylamino)methylideneamino)imidazole-4-carboxamide isomerase (EC 5.3.1.16), encoded by WP_061858346.1.
- L-Glutamine + 5-[(5-phospho-1-deoxyribulos-1-ylamino)methylideneamino]-1-(5-phosphoribosyl)imidazole-4-carboxamide => 5-Amino-1-(5-Phospho-D-ribosyl)imidazole-4-carboxamide + D-erythro-1-(Imidazol-4-yl)glycerol 3-phosphate + L-Glutamate + H+ in the cytosol. Imidazole-glycerol-3-phosphate synthase (EC 4.1.3.-), encoded by WP_061858345.1 and WP_061858348.1.
- D-erythro-1-(Imidazol-4-yl)glycerol 3-phosphate => H2O + 3-(Imidazol-4-yl)-2-oxopropyl phosphate in the cytosol. Imidazoleglycerol-phosphate dehydratase (EC 4.2.1.19), encoded by WP_082787868.1.
- L-Glutamate + 3-(Imidazol-4-yl)-2-oxopropyl phosphate => 2-Oxoglutarate + L-Histidinol phosphate in the cytosol. Histidinol-phosphate transaminase (EC 2.6.1.9), encoded by WP_061858347.1.
- H2O + L-Histidinol phosphate => L-Histidinol + Phosphate in the cytosol. Histidinol-phosphatase (EC 3.1.3.15), encoded by WP_061858615.1.
- H2O + L-Histidinol + 2 NAD+ => 3 H+ + L-Histidine + 2 NADH in the cytosol. Histidinol dehydrogenase (EC 1.1.1.23), encoded by WP_061858344.1.